Recon2.2_FBC_trimmed_final (PhysiCelldFBA/dfba_sbml_models): R Group Synthesis
Organism: an organism or community that the file does not name
4 reactions.
The model file names no subsystems; reactions are grouped by the subsystem or pathway that their identifiers have in BiGG, VMH, KEGG or MetaCyc, so a group may be only a fragment of its pathway.

reaction | equation | compartment | EC | gene rule | PMID
R group to palmitate conversion | fatty acyl-CoA ⇌ 4 H+ + palmitoyl-CoA(4-) | mitochondrion | - | - | -
R group artificial flux (C16:1) | FADH2(2-) [mitochondrion] + 4 H+ [mitochondrion] + (E)-hexadec-2-enoyl-CoA(4-) [cytoplasm] → fatty acyl-CoA [cytoplasm] + FAD [mitochondrion] | several | - | - | -
R group coenzyme a ligase | fatty acyl-CoA + H2O → fatty acid anion + coenzyme A(4-) + 5 H+ | cytoplasm | - | - | -
R group to palmitate conversion | fatty acyl-CoA ⇌ 4 H+ + palmitoyl-CoA(4-) | cytoplasm | - | - | -